AGORA2 Bacillus thuringiensis HD 771: Cholesterol metabolism
Organism: Bacillus thuringiensis HD 771
4 reactions and 4 genes.

1. Dimethylallyltranstransferase, EC 2.5.1.1
   Dimethylallyl diphosphate + Isopentenyl diphosphate => Geranyl diphosphate + Diphosphate  (cytosol)
   Genes: BTG_RS28145 and unknown genes

2. Geranyltranstransferase, EC 2.5.1.10
   Geranyl diphosphate + Isopentenyl diphosphate => Farnesyl diphosphate + Diphosphate  (cytosol)
   Genes: BTG_RS28145 and unknown genes

3. Farnesyltranstransferase, EC 2.5.1.29
   Farnesyl diphosphate + Isopentenyl diphosphate => 2-trans,6-trans,10-trans-geranylgeranyl diphosphate(3-) + Diphosphate  (cytosol)
   Genes: BTG_RS12730 or BTG_RS12740

4. Farnesyltranstransferase (Trans, Trans, Cis-Geranylgeranyl Diphosphate-Generating), EC 2.5.1.-
   Farnesyl diphosphate + Isopentenyl diphosphate => Diphosphate + trans,trans,cis-Geranylgeranyl diphosphate  (cytosol)
   Genes: BTG_RS00135

Genes: BTG_RS28145, BTG_RS12730, BTG_RS12740, BTG_RS00135